One subsystem of AGORA2 Ruminiclostridium sp KB18, a genome-scale metabolic model of Ruminiclostridium sp KB18, version 2.01: 9 reactions and 10 genes.

1. 3-deoxy-D-arabino-heptulosonate 7-phosphate synthetase, EC 4.1.2.15
   D-Erythrose 4-phosphate + Water + Phosphoenolpyruvate → 2-Dehydro-3-deoxy-D-arabino-heptonate 7-phosphate + hydrogenphosphate  (cytosol)
   Genes: A4V00_RS09385 and A4V00_RS04595 and unknown gene

2. 3-dehydroquinate synthase, EC 4.2.3.4
   2-Dehydro-3-deoxy-D-arabino-heptonate 7-phosphate → 3-Dehydroquinate + hydrogenphosphate  (cytosol)
   Genes: A4V00_RS04585

3. 3-dehydroquinate dehydratase, irreversible, EC 4.2.1.10
   3-Dehydroquinate → 3-Dehydroshikimate + Water  (cytosol)
   Genes: A4V00_RS15010

4. shikimate dehydrogenase, EC 1.1.1.25
   3-Dehydroshikimate + proton + Nicotinamide adenine dinucleotide phosphate - reduced ⇌ Nicotinamide adenine dinucleotide phosphate + Shikimate  (cytosol)
   Genes: A4V00_RS04605

5. shikimate kinase, EC 2.7.1.71
   ATP + Shikimate → ADP + proton + Shikimate 5-phosphate  (cytosol)
   Genes: A4V00_RS04600

6. 3-phosphoshikimate 1-carboxyvinyltransferase, EC 2.5.1.19
   Phosphoenolpyruvate + Shikimate 5-phosphate ⇌ 5-O-(1-Carboxyvinyl)-3-phosphoshikimate + hydrogenphosphate  (cytosol)
   Genes: A4V00_RS11365

7. chorismate synthase, EC 4.2.3.5
   5-O-(1-Carboxyvinyl)-3-phosphoshikimate → chorismate + hydrogenphosphate  (cytosol)
   Genes: A4V00_RS11370

8. Phenylalanine Transaminase, EC 2.6.1.1, 2.6.1.42, 2.6.1.5, 2.6.1.57, 2.6.1.58, 2.6.1.9
   2-Oxoglutarate + L-phenylalanine ⇌ L-glutamate + keto-phenylpyruvate  (cytosol)
   Genes: A4V00_RS17075 and unknown gene

9. prephenate dehydratase, EC 4.2.1.51
   proton + Prephenate → Carbon dioxide + Water + keto-phenylpyruvate  (cytosol)
   Genes: A4V00_RS11375

Subsystem: Phenylalanine metabolism